Model Exported from COBRA Toolbox (hongzhonglu/yeast_GEM_multi_omics_analysis): Nicotinate and nicotinamide metabolism
Organism: Saccharomyces cerevisiae S288C
17 reactions and 17 genes.

1. NAD kinase (r_0765)
   ATP + NAD → ADP + H+ + NADP(+)  (cytoplasm)
   Genes: YEF1 or UTR1

2. NAD kinase (r_0766)
   ATP + NAD → ADP + H+ + NADP(+)  (cytoplasm)
   Genes: YEF1 or UTR1 or POS5

3. NAD nucleosidase nuclear (r_0767)
   H2O + NAD → ADP-ribose + H+ + nicotinamide  (cytoplasm)
   Genes: SIR2 or HST4 or HST1 or HST3 or HST2

4. NAD synthase (r_0769)
   ATP + deamido-NAD(+) + H2O + L-glutamine ⇌ AMP + diphosphate + H+ + L-glutamate + NAD  (cytoplasm)
   Genes: QNS1

5. NADH kinase (r_0771)
   ATP + NADH → ADP + H+ + NADPH  (cytoplasm)
   Genes: YEF1 or UTR1

6. NADH kinase mitochondrial (r_0772)
   ATP + NADH → ADP + H+ + NADPH  (cytoplasm)
   Genes: YEF1 or UTR1 or POS5

7. NAPRtase (r_0775)
   ATP + H+ + nicotinate + PRPP → ADP + diphosphate + nicotinic acid D-ribonucleotide + phosphate  (cytoplasm)
   Genes: NPT1

8. nicotinamidase (r_0781)
   H2O + nicotinamide → ammonium + nicotinate  (cytoplasm)
   Genes: PNC1

9. NAPRtase (r_0774)
   ATP + H+ + nicotinate + PRPP → ADP + diphosphate + nicotinic acid D-ribonucleotide + phosphate  (cytoplasm)
   Genes: NPT1

10. nicotinate-nucleotide adenylyltransferase (r_0785)
   ATP + H+ + nicotinic acid D-ribonucleotide → deamido-NAD(+) + diphosphate  (cytoplasm)
   Genes: NMA2 or NMA1

11. NAD synthase (r_0768)
   ATP + deamido-NAD(+) + H2O + L-glutamine → AMP + diphosphate + H+ + L-glutamate + NAD  (cytoplasm)
   Genes: QNS1

12. nicotinamide N-methyltransferase (r_0782)
   nicotinamide + S-adenosyl-L-methionine → 1-methylnicotinamide + S-adenosyl-L-homocysteine  (cytoplasm)
   Genes: NNT1

13. nicotinamide-nucleotide adenylyltransferase (r_0784)
   ATP + H+ + NMN → diphosphate + NAD  (cytoplasm)
   Genes: NMA2 or NMA1

14. nicotinate-nucleotide diphosphorylase (carboxylating) (r_0786)
   2 H+ + PRPP + quinolinate → CO2 + diphosphate + nicotinic acid D-ribonucleotide  (cytoplasm)
   Genes: BNA6

15. nicotinate-nucleotide diphosphorylase (carboxylating) (r_0787)
   2 H+ + PRPP + quinolinate → CO2 + diphosphate + nicotinic acid D-ribonucleotide  (cytoplasm)
   Genes: BNA6

16. ribosylnicotinamide kinase (r_0983)
   ATP + nicotinamide riboside → ADP + H+ + NMN  (cytoplasm)
   Genes: NRK1

17. nicotinamide-nucleotide adenylyltransferase (r_0783)
   ATP + H+ + NMN → diphosphate + NAD  (cytoplasm)
   Genes: POF1 or NMA1

Genes: YEF1, UTR1, POS5, SIR2, HST4, HST1, HST3, HST2, QNS1, NPT1, PNC1, NNT1, POF1, NMA1, NMA2, BNA6, NRK1